One subsystem of AGORA2 Staphylococcus aureus M0528, a genome-scale metabolic model of Staphylococcus aureus M0528, version 2.01: 9 reactions and 8 genes.

reaction | equation | compartment | EC | gene rule | PMID
acetyl-CoA C-acyltransferase (butanoyl-CoA) (r) | Acetyl-CoA + Butanoyl-CoA ⇌ 3-Oxohexanoyl-CoA + Coenzyme A | cytosol | 2.3.1.16 | (U1M_RS05030 or U1M_RS11625 or U1M_RS12665) or (U1M_RS11625 or U1M_RS12665) | -
acetyl-CoA C-acyltransferase (hexanoyl-CoA) (r) | Acetyl-CoA + Hexanoyl-CoA (n-C6:0CoA) ⇌ 3-Oxooctanoyl-CoA + Coenzyme A | cytosol | 2.3.1.16 | U1M_RS05030 or U1M_RS11625 or U1M_RS12665 | -
acetyl-CoA C-acyltransferase (octanoyl-CoA) (r) | Acetyl-CoA + Octanoyl-CoA (n-C8:0CoA) ⇌ 3-Oxodecanoyl-CoA + Coenzyme A | cytosol | 2.3.1.16 | U1M_RS05030 or U1M_RS11625 or U1M_RS12665 | -
acetyl-CoA C-acyltransferase (decanoyl-CoA) (r) | Acetyl-CoA + Decanoyl-CoA (n-C10:0CoA) ⇌ 3-Oxododecanoyl-CoA + Coenzyme A | cytosol | 2.3.1.16 | U1M_RS05030 or U1M_RS12665 or U1M_RS11625 | -
acetyl-CoA C-acyltransferase (dodecanoyl-CoA) (r) | Acetyl-CoA + Dodecanoyl-CoA (n-C12:0CoA) ⇌ 3-Oxotetradecanoyl-CoA + Coenzyme A | cytosol | 2.3.1.16 | U1M_RS05030 or U1M_RS12665 or U1M_RS11625 | -
acetyl-CoA C-acyltransferase (tetradecanoyl-CoA) (r) | Acetyl-CoA + Tetradecanoyl-CoA (n-C14:0CoA) ⇌ 3-oxopalmitoyl-CoA(4-) + Coenzyme A | cytosol | 2.3.1.16 | U1M_RS12665 or U1M_RS11625 or U1M_RS05030 | -
Acetyl Coenzyme A Carboxylase | Acetyl-CoA + ATP + Bicarbonate → ADP + proton + Malonyl-CoA + hydrogenphosphate | cytosol | 6.4.1.2 | U1M_RS17860 or U1M_RS17865 | -
Malonyl Coenzyme A-Acp Transacylase | acyl carrier protein + Malonyl-CoA ⇌ Coenzyme A + Malonyl-[acyl-carrier protein] | cytosol | 2.3.1.85 | U1M_RS15710 | -
Acetyl Coenzyme A Acp Transacylase | acyl carrier protein + Acetyl-CoA ⇌ Acetyl-ACP + Coenzyme A | cytosol | 2.3.1.38 | U1M_RS14240 and U1M_RS14245 | -

Genes: U1M_RS05030, U1M_RS11625, U1M_RS12665, U1M_RS17860, U1M_RS17865, U1M_RS14240, U1M_RS14245, U1M_RS15710

Subsystem: Fatty acid oxidation